Metabolic pathways - Helicobacter pylori Puno120 (part 1 of 4)
KEGG pathway hep01100
Organism: Helicobacter pylori Puno120 (Prokaryotes > Bacteria > Campylobacterota > Helicobacter)
Genes are placed on KEGG's reference pathway by orthology. The organism may not use every step.
Class: Pathway map

[Fatty acid biosynthesis, elongation (module M00083, complete in this genome)]
Step 1: Acetyl-[acyl-carrier protein] + Malonyl-[acyl-carrier protein] <=> Acetoacetyl-[acp]. Acetyl-[acyl-carrier protein] + Malonyl-[acyl-carrier protein] <=> Acetoacetyl-[acp] + CO2 + Acyl-carrier protein (R04355, EC 2.3.1.179). Catalysed by 3-oxoacyl-[acyl-carrier-protein] synthase II: HPPN120_02740.
Step 2: Acetoacetyl-[acp] <=> (3R)-3-Hydroxybutanoyl-[acyl-carrier protein]. (3R)-3-Hydroxybutanoyl-[acyl-carrier protein] + NADP+ <=> Acetoacetyl-[acp] + NADPH + H+ (R04533, EC 1.1.1.100). Catalysed by 3-oxoacyl-[acyl-carrier protein] reductase: fabG (HPPN120_02755).
Step 3: (3R)-3-Hydroxybutanoyl-[acyl-carrier protein] <=> But-2-enoyl-[acyl-carrier protein]. (3R)-3-Hydroxybutanoyl-[acyl-carrier protein] <=> But-2-enoyl-[acyl-carrier protein] + H2O (R04428, EC 4.2.1.59). Catalysed by 3-hydroxyacyl-[acyl-carrier-protein] dehydratase: fabZ (HPPN120_06780).
Step 4: But-2-enoyl-[acyl-carrier protein] <=> Butyryl-[acp]. Butyryl-[acp] + NAD+ <=> But-2-enoyl-[acyl-carrier protein] + NADH + H+ (R04429, EC 1.3.1.9). Catalysed by enoyl-[acyl-carrier protein] reductase I: HPPN120_00990. Alternatively: Butyryl-[acp] + NADP+ <=> But-2-enoyl-[acyl-carrier protein] + NADPH + H+ (R04430, EC 1.3.1.10). Catalysed by enoyl-[acyl-carrier protein] reductase I: HPPN120_00990.
Step 5: Butyryl-[acp] + Malonyl-[acyl-carrier protein] <=> 3-Oxohexanoyl-[acp]. Butyryl-[acp] + Malonyl-[acyl-carrier protein] <=> 3-Oxohexanoyl-[acp] + CO2 + Acyl-carrier protein (R04952, EC 2.3.1.179). Catalysed by 3-oxoacyl-[acyl-carrier-protein] synthase II: HPPN120_02740.
Step 6: 3-Oxohexanoyl-[acp] <=> (3R)-3-Hydroxyhexanoyl-[acyl-carrier protein]. (3R)-3-Hydroxyhexanoyl-[acyl-carrier protein] + NADP+ <=> 3-Oxohexanoyl-[acp] + NADPH + H+ (R04953, EC 1.1.1.100). Catalysed by 3-oxoacyl-[acyl-carrier protein] reductase: fabG.
Step 7: (3R)-3-Hydroxyhexanoyl-[acyl-carrier protein] <=> trans-Hex-2-enoyl-[acp]. (3R)-3-Hydroxyhexanoyl-[acyl-carrier protein] <=> trans-Hex-2-enoyl-[acp] + H2O (R04954, EC 4.2.1.59). Catalysed by 3-hydroxyacyl-[acyl-carrier-protein] dehydratase: fabZ.
Step 8: trans-Hex-2-enoyl-[acp] <=> Hexanoyl-[acp]. Hexanoyl-[acp] + NAD+ <=> trans-Hex-2-enoyl-[acp] + NADH + H+ (R04955, EC 1.3.1.9). Catalysed by enoyl-[acyl-carrier protein] reductase I: HPPN120_00990. Alternatively: Hexanoyl-[acp] + NADP+ <=> trans-Hex-2-enoyl-[acp] + NADPH + H+ (R04956, EC 1.3.1.10). Catalysed by enoyl-[acyl-carrier protein] reductase I: HPPN120_00990.
Step 9: Hexanoyl-[acp] + Malonyl-[acyl-carrier protein] <=> 3-Oxooctanoyl-[acp]. Hexanoyl-[acp] + Malonyl-[acyl-carrier protein] <=> 3-Oxooctanoyl-[acp] + CO2 + Acyl-carrier protein (R04957, EC 2.3.1.179). Catalysed by 3-oxoacyl-[acyl-carrier-protein] synthase II: HPPN120_02740.
Step 10: 3-Oxooctanoyl-[acp] <=> (3R)-3-Hydroxyoctanoyl-[acyl-carrier protein]. (3R)-3-Hydroxyoctanoyl-[acyl-carrier protein] + NADP+ <=> 3-Oxooctanoyl-[acp] + NADPH + H+ (R04536, EC 1.1.1.100). Catalysed by 3-oxoacyl-[acyl-carrier protein] reductase: fabG.
Step 11: (3R)-3-Hydroxyoctanoyl-[acyl-carrier protein] <=> trans-Oct-2-enoyl-[acp]. (3R)-3-Hydroxyoctanoyl-[acyl-carrier protein] <=> trans-Oct-2-enoyl-[acp] + H2O (R04537, EC 4.2.1.59). Catalysed by 3-hydroxyacyl-[acyl-carrier-protein] dehydratase: fabZ.
Step 12: trans-Oct-2-enoyl-[acp] <=> Octanoyl-[acp]. Octanoyl-[acp] + NAD+ <=> trans-Oct-2-enoyl-[acp] + NADH + H+ (R04958, EC 1.3.1.9). Catalysed by enoyl-[acyl-carrier protein] reductase I: HPPN120_00990. Alternatively: Octanoyl-[acp] + NADP+ <=> trans-Oct-2-enoyl-[acp] + NADPH + H+ (R04959, EC 1.3.1.10). Catalysed by enoyl-[acyl-carrier protein] reductase I: HPPN120_00990.
Step 13: Octanoyl-[acp] + Malonyl-[acyl-carrier protein] <=> 3-Oxodecanoyl-[acp]. Octanoyl-[acp] + Malonyl-[acyl-carrier protein] <=> 3-Oxodecanoyl-[acp] + CO2 + Acyl-carrier protein (R04960, EC 2.3.1.179). Catalysed by 3-oxoacyl-[acyl-carrier-protein] synthase II: HPPN120_02740.
Step 14: 3-Oxodecanoyl-[acp] <=> (3R)-3-Hydroxydecanoyl-[acyl-carrier protein]. (3R)-3-Hydroxydecanoyl-[acyl-carrier protein] + NADP+ <=> 3-Oxodecanoyl-[acp] + NADPH (R04534, EC 1.1.1.100). Catalysed by 3-oxoacyl-[acyl-carrier protein] reductase: fabG.
Step 15: (3R)-3-Hydroxydecanoyl-[acyl-carrier protein] <=> trans-Dec-2-enoyl-[acp]. (3R)-3-Hydroxydecanoyl-[acyl-carrier protein] <=> trans-Dec-2-enoyl-[acp] + H2O (R04535, EC 4.2.1.59). Catalysed by 3-hydroxyacyl-[acyl-carrier-protein] dehydratase: fabZ.
Step 16: trans-Dec-2-enoyl-[acp] <=> Decanoyl-[acp]. Decanoyl-[acp] + NAD+ <=> trans-Dec-2-enoyl-[acp] + NADH + H+ (R04961, EC 1.3.1.9). Catalysed by enoyl-[acyl-carrier protein] reductase I: HPPN120_00990. Alternatively: Decanoyl-[acp] + NADP+ <=> trans-Dec-2-enoyl-[acp] + NADPH + H+ (R04962, EC 1.3.1.10). Catalysed by enoyl-[acyl-carrier protein] reductase I: HPPN120_00990.
Step 17: Decanoyl-[acp] + Malonyl-[acyl-carrier protein] <=> 3-Oxododecanoyl-[acp]. Decanoyl-[acp] + Malonyl-[acyl-carrier protein] <=> 3-Oxododecanoyl-[acp] + CO2 + Acyl-carrier protein (R04963, EC 2.3.1.179). Catalysed by 3-oxoacyl-[acyl-carrier-protein] synthase II: HPPN120_02740.
Step 18: 3-Oxododecanoyl-[acp] <=> (3R)-3-Hydroxydodecanoyl-[acyl-carrier protein]. (3R)-3-Hydroxydodecanoyl-[acyl-carrier protein] + NADP+ <=> 3-Oxododecanoyl-[acp] + NADPH + H+ (R04964, EC 1.1.1.100). Catalysed by 3-oxoacyl-[acyl-carrier protein] reductase: fabG.
Step 19: (3R)-3-Hydroxydodecanoyl-[acyl-carrier protein] <=> trans-Dodec-2-enoyl-[acp]. (3R)-3-Hydroxydodecanoyl-[acyl-carrier protein] <=> trans-Dodec-2-enoyl-[acp] + H2O (R04965, EC 4.2.1.59). Catalysed by 3-hydroxyacyl-[acyl-carrier-protein] dehydratase: fabZ.
Step 20: trans-Dodec-2-enoyl-[acp] <=> Dodecanoyl-[acyl-carrier protein]. Dodecanoyl-[acyl-carrier protein] + NAD+ <=> trans-Dodec-2-enoyl-[acp] + NADH + H+ (R04724, EC 1.3.1.9). Catalysed by enoyl-[acyl-carrier protein] reductase I: HPPN120_00990. Alternatively: Dodecanoyl-[acyl-carrier protein] + NADP+ <=> trans-Dodec-2-enoyl-[acp] + NADPH + H+ (R04725, EC 1.3.1.10). Catalysed by enoyl-[acyl-carrier protein] reductase I: HPPN120_00990.
Step 21: Dodecanoyl-[acyl-carrier protein] + Malonyl-[acyl-carrier protein] <=> 3-Oxotetradecanoyl-[acp]. Dodecanoyl-[acyl-carrier protein] + Malonyl-[acyl-carrier protein] <=> 3-Oxotetradecanoyl-[acp] + CO2 + Acyl-carrier protein (R04726, EC 2.3.1.179). Catalysed by 3-oxoacyl-[acyl-carrier-protein] synthase II: HPPN120_02740.
Step 22: 3-Oxotetradecanoyl-[acp] <=> (3R)-3-Hydroxytetradecanoyl-[acyl-carrier protein]. (3R)-3-Hydroxytetradecanoyl-[acyl-carrier protein] + NADP+ <=> 3-Oxotetradecanoyl-[acp] + NADPH + H+ (R04566, EC 1.1.1.100). Catalysed by 3-oxoacyl-[acyl-carrier protein] reductase: fabG.
Step 23: (3R)-3-Hydroxytetradecanoyl-[acyl-carrier protein] <=> trans-Tetradec-2-enoyl-[acp]. (3R)-3-Hydroxytetradecanoyl-[acyl-carrier protein] <=> trans-Tetradec-2-enoyl-[acp] + H2O (R04568, EC 4.2.1.59). Catalysed by 3-hydroxyacyl-[acyl-carrier-protein] dehydratase: fabZ.
Step 24: trans-Tetradec-2-enoyl-[acp] <=> Tetradecanoyl-[acp]. Tetradecanoyl-[acp] + NAD+ <=> trans-Tetradec-2-enoyl-[acp] + NADH + H+ (R04966, EC 1.3.1.9). Catalysed by enoyl-[acyl-carrier protein] reductase I: HPPN120_00990. Alternatively: Tetradecanoyl-[acp] + NADP+ <=> trans-Tetradec-2-enoyl-[acp] + NADPH + H+ (R04967, EC 1.3.1.10). Catalysed by enoyl-[acyl-carrier protein] reductase I: HPPN120_00990.
Step 25: Tetradecanoyl-[acp] + Malonyl-[acyl-carrier protein] <=> 3-Oxohexadecanoyl-[acp]. Tetradecanoyl-[acp] + Malonyl-[acyl-carrier protein] <=> 3-Oxohexadecanoyl-[acp] + CO2 + Acyl-carrier protein (R04968, EC 2.3.1.179). Catalysed by 3-oxoacyl-[acyl-carrier-protein] synthase II: HPPN120_02740.
Step 26: 3-Oxohexadecanoyl-[acp] <=> (3R)-3-Hydroxypalmitoyl-[acyl-carrier protein]. (3R)-3-Hydroxypalmitoyl-[acyl-carrier protein] + NADP+ <=> 3-Oxohexadecanoyl-[acp] + NADPH + H+ (R04543, EC 1.1.1.100). Catalysed by 3-oxoacyl-[acyl-carrier protein] reductase: fabG.
Step 27: (3R)-3-Hydroxypalmitoyl-[acyl-carrier protein] <=> trans-Hexadec-2-enoyl-[acp]. (3R)-3-Hydroxypalmitoyl-[acyl-carrier protein] <=> trans-Hexadec-2-enoyl-[acp] + H2O (R04544, EC 4.2.1.59). Catalysed by 3-hydroxyacyl-[acyl-carrier-protein] dehydratase: fabZ.
Step 28: trans-Hexadec-2-enoyl-[acp] <=> Hexadecanoyl-[acp]. Hexadecanoyl-[acp] + NAD+ <=> trans-Hexadec-2-enoyl-[acp] + NADH + H+ (R04969, EC 1.3.1.9). Catalysed by enoyl-[acyl-carrier protein] reductase I: HPPN120_00990. Alternatively: Hexadecanoyl-[acp] + NADP+ <=> trans-Hexadec-2-enoyl-[acp] + NADPH + H+ (R04970, EC 1.3.1.10). Catalysed by enoyl-[acyl-carrier protein] reductase I: HPPN120_00990.

[Heme biosynthesis, plants and bacteria, glutamate => heme (module M00121, complete in this genome)]
Step 1: L-Glutamate <=> L-Glutamyl-tRNA(Glu). tRNA(Glu) + L-Glutamate + ATP <=> L-Glutamyl-tRNA(Glu) + Diphosphate + AMP (R05578, EC 6.1.1.17, 6.1.1.24). Catalysed by glutamyl-tRNA synthetase: gltX (HPPN120_02305); nondiscriminating glutamyl-tRNA synthetase: HPPN120_03500.
Step 2: L-Glutamyl-tRNA(Glu) <=> (S)-4-Amino-5-oxopentanoate. L-Glutamyl-tRNA(Glu) + NADPH + H+ <=> (S)-4-Amino-5-oxopentanoate + tRNA(Glu) + NADP+ (R04109, EC 1.2.1.70). Catalysed by glutamyl-tRNA reductase: hemA (HPPN120_01220).
Step 3: (S)-4-Amino-5-oxopentanoate <=> 5-Aminolevulinate. 5-Aminolevulinate <=> (S)-4-Amino-5-oxopentanoate (R02272, EC 5.4.3.8). Catalysed by glutamate-1-semialdehyde 2,1-aminomutase: HPPN120_01555.
Step 4: 5-Aminolevulinate <=> Porphobilinogen. 2 5-Aminolevulinate <=> Porphobilinogen + 2 H2O (R00036, EC 4.2.1.24). Catalysed by porphobilinogen synthase: HPPN120_00835.
Step 5: Porphobilinogen <=> Hydroxymethylbilane. 4 Porphobilinogen + H2O <=> Hydroxymethylbilane + 4 Ammonia (R00084, EC 2.5.1.61). Catalysed by hydroxymethylbilane synthase: hemC (HPPN120_01210).
Step 6: Hydroxymethylbilane <=> Uroporphyrinogen III. Hydroxymethylbilane <=> Uroporphyrinogen III + H2O (R03165, EC 4.2.1.75). Catalysed by uroporphyrinogen-III synthase: hemD (HPPN120_05985).
Step 7: Uroporphyrinogen III <=> Coproporphyrinogen III. Uroporphyrinogen III <=> Coproporphyrinogen III + 4 CO2 (R03197, EC 4.1.1.37). Catalysed by uroporphyrinogen decarboxylase: hemE (HPPN120_02990).
Step 8: Coproporphyrinogen III <=> Protoporphyrinogen IX. Coproporphyrinogen III + 2 S-Adenosyl-L-methionine <=> Protoporphyrinogen IX + 2 CO2 + 2 L-Methionine + 2 5'-Deoxyadenosine (R06895, EC 1.3.98.3). Catalysed by oxygen-independent coproporphyrinogen III oxidase: HPPN120_03380.
Step 9: Protoporphyrinogen IX <=> Protoporphyrin. Protoporphyrinogen IX + 3 Acceptor <=> Protoporphyrin + 3 Reduced acceptor (R12605, EC 1.3.99.-). Catalysed by protoporphyrinogen IX oxidase: HPPN120_07270.
Step 10: Protoporphyrin <=> Heme. Protoporphyrin + Fe2+ <=> Heme + 2 H+ (R00310, EC 4.98.1.1). Catalysed by protoporphyrin/coproporphyrin ferrochelatase: hemH (HPPN120_05220).

[Deoxyribonucleotide biosynthesis, ADP/GDP/CDP/UDP => dATP/dGTP/dCTP/dUTP (module M00053, complete in this genome)]
Step 1: ADP <=> dADP. dADP + Thioredoxin disulfide + H2O <=> Thioredoxin + ADP (R02017, EC 1.17.4.1). Catalysed by ribonucleoside-diphosphate reductase alpha chain: HPPN120_03315; ribonucleoside-diphosphate reductase beta chain: nrdF (HPPN120_05275).
Step 2: dADP <=> dATP. ATP + dADP <=> ADP + dATP (R01137, EC 2.7.4.6). Catalysed by nucleoside-diphosphate kinase: ndk (HPPN120_01005).
Step 3: New starting compound: GDP <=> dGDP. dGDP + Thioredoxin disulfide + H2O <=> GDP + Thioredoxin (R02019, EC 1.17.4.1). Catalysed by ribonucleoside-diphosphate reductase alpha chain: HPPN120_03315; ribonucleoside-diphosphate reductase beta chain: nrdF.
Step 4: dGDP <=> dGTP. ATP + dGDP <=> ADP + dGTP (R01857, EC 2.7.4.6). Catalysed by nucleoside-diphosphate kinase: ndk.
Step 5: New starting compound: CDP <=> dCDP. dCDP + Thioredoxin disulfide + H2O <=> Thioredoxin + CDP (R02024, EC 1.17.4.1). Catalysed by ribonucleoside-diphosphate reductase alpha chain: HPPN120_03315; ribonucleoside-diphosphate reductase beta chain: nrdF.
Step 6: dCDP <=> dCTP. ATP + dCDP <=> ADP + dCTP (R02326, EC 2.7.4.6). Catalysed by nucleoside-diphosphate kinase: ndk.
Step 7: New starting compound: UDP <=> dUDP. dUDP + Thioredoxin disulfide + H2O <=> Thioredoxin + UDP (R02018, EC 1.17.4.1). Catalysed by ribonucleoside-diphosphate reductase alpha chain: HPPN120_03315; ribonucleoside-diphosphate reductase beta chain: nrdF.
Step 8: dUDP <=> dUTP. ATP + dUDP <=> ADP + dUTP (R02331, EC 2.7.4.6). Catalysed by nucleoside-diphosphate kinase: ndk.

[PreQ1 biosynthesis, GTP => 7-Aminomethyl-7-deazaguanine (module M00988, complete in this genome)]
Step 1: GTP <=> Formamidopyrimidine nucleoside triphosphate. GTP + H2O <=> Formamidopyrimidine nucleoside triphosphate (R00428, EC 3.5.4.16). Catalysed by GTP cyclohydrolase IA: folE (HPPN120_04570); GTP cyclohydrolase I: HPPN120_04725.
Step 2: Formamidopyrimidine nucleoside triphosphate <=> 2,5-Diaminopyrimidine nucleoside triphosphate. Formamidopyrimidine nucleoside triphosphate + H2O <=> 2,5-Diaminopyrimidine nucleoside triphosphate + Formate (R05046, EC 3.5.4.16). Catalysed by GTP cyclohydrolase IA: folE; GTP cyclohydrolase I: HPPN120_04725.
Step 3: 2,5-Diaminopyrimidine nucleoside triphosphate <=> 2,5-Diamino-6-(5'-triphosphoryl-3',4'-trihydroxy-2'-oxopentyl)-amino-4-oxopyrimidine (R05048, EC 3.5.4.16). Catalysed by GTP cyclohydrolase IA: folE; GTP cyclohydrolase I: HPPN120_04725.
Step 4: 2,5-Diamino-6-(5'-triphosphoryl-3',4'-trihydroxy-2'-oxopentyl)-amino-4-oxopyrimidine <=> 7,8-Dihydroneopterin 3'-triphosphate. 7,8-Dihydroneopterin 3'-triphosphate + H2O <=> 2,5-Diamino-6-(5'-triphosphoryl-3',4'-trihydroxy-2'-oxopentyl)-amino-4-oxopyrimidine (R04639, EC 3.5.4.16). Catalysed by GTP cyclohydrolase IA: folE; GTP cyclohydrolase I: HPPN120_04725.
Step 5: 7,8-Dihydroneopterin 3'-triphosphate <=> 6-Carboxy-5,6,7,8-tetrahydropterin. 7,8-Dihydroneopterin 3'-triphosphate + H2O <=> 6-Carboxy-5,6,7,8-tetrahydropterin + Acetaldehyde + Triphosphate (R09959, EC 4.1.2.50). Catalysed by 6-pyruvoyltetrahydropterin/6-carboxytetrahydropterin synthase: HPPN120_04590.
Step 6: 6-Carboxy-5,6,7,8-tetrahydropterin <=> 7-Carboxy-7-carbaguanine. 6-Carboxy-5,6,7,8-tetrahydropterin <=> 7-Carboxy-7-carbaguanine + Ammonia (R10002, EC 4.3.99.3). Catalysed by 7-carboxy-7-deazaguanine synthase: HPPN120_04595.
Step 7: 7-Carboxy-7-carbaguanine <=> 7-Cyano-7-carbaguanine. 2 ATP + Ammonia + 7-Carboxy-7-carbaguanine <=> 2 AMP + 2 Diphosphate + 7-Cyano-7-carbaguanine (R09978, EC 6.3.4.20). Catalysed by 7-cyano-7-deazaguanine synthase: HPPN120_03515.
Step 8: 7-Cyano-7-carbaguanine <=> 7-Aminomethyl-7-carbaguanine. 7-Aminomethyl-7-carbaguanine + 2 NADP+ <=> 7-Cyano-7-carbaguanine + 2 NADPH + 2 H+ (R07605, EC 1.7.1.13). Catalysed by 7-cyano-7-deazaguanine reductase: HPPN120_06875.

[Shikimate pathway, phosphoenolpyruvate + erythrose-4P => chorismate (module M00022, complete in this genome)]
Step 1: Phosphoenolpyruvate + D-Erythrose 4-phosphate <=> 2-Dehydro-3-deoxy-D-arabino-heptonate 7-phosphate. Phosphoenolpyruvate + D-Erythrose 4-phosphate + H2O <=> 2-Dehydro-3-deoxy-D-arabino-heptonate 7-phosphate + Orthophosphate (R01826, EC 2.5.1.54). Catalysed by 3-deoxy-7-phosphoheptulonate synthase: HPPN120_00690.
Step 2: 2-Dehydro-3-deoxy-D-arabino-heptonate 7-phosphate <=> 3-Dehydroquinate. 2-Dehydro-3-deoxy-D-arabino-heptonate 7-phosphate <=> 3-Dehydroquinate + Orthophosphate (R03083, EC 4.2.3.4). Catalysed by 3-dehydroquinate synthase: aroB (HPPN120_01430).
Step 3: 3-Dehydroquinate <=> 3-Dehydroshikimate. 3-Dehydroquinate <=> 3-Dehydroshikimate + H2O (R03084, EC 4.2.1.10). Catalysed by 3-dehydroquinate dehydratase II: HPPN120_02080.
Step 4: 3-Dehydroshikimate <=> Shikimate. Shikimate + NADP+ <=> 3-Dehydroshikimate + NADPH + H+ (R02413, EC 1.1.1.25). Catalysed by shikimate dehydrogenase: aroE (HPPN120_06140).
Step 5: Shikimate <=> Shikimate 3-phosphate. ATP + Shikimate <=> ADP + Shikimate 3-phosphate (R02412, EC 2.7.1.71). Catalysed by shikimate kinase: aroK (HPPN120_00810).
Step 6: Shikimate 3-phosphate <=> 5-O-(1-Carboxyvinyl)-3-phosphoshikimate. Phosphoenolpyruvate + Shikimate 3-phosphate <=> Orthophosphate + 5-O-(1-Carboxyvinyl)-3-phosphoshikimate (R03460, EC 2.5.1.19). Catalysed by 3-phosphoshikimate 1-carboxyvinyltransferase: HPPN120_05085.
Step 7: 5-O-(1-Carboxyvinyl)-3-phosphoshikimate <=> Chorismate. 5-O-(1-Carboxyvinyl)-3-phosphoshikimate <=> Chorismate + Orthophosphate (R01714, EC 4.2.3.5). Catalysed by chorismate synthase: HPPN120_03390.

[Citrate cycle, first carbon oxidation, oxaloacetate => 2-oxoglutarate (module M00010, complete in this genome)]
Step 1: Oxaloacetate + Acetyl-CoA <=> Citrate. Citrate + CoA <=> Acetyl-CoA + H2O + Oxaloacetate (R00351, EC 2.3.3.1). Catalysed by citrate synthase: gltA (HPPN120_00125).
Step 2: Citrate <=> Isocitrate. Citrate <=> cis-Aconitate + H2O (R01325, EC 4.2.1.3). Catalysed by aconitate hydratase 2 / 2-methylisocitrate dehydratase: HPPN120_03855. Then: Isocitrate <=> cis-Aconitate + H2O (R01900, EC 4.2.1.3). Catalysed by aconitate hydratase 2 / 2-methylisocitrate dehydratase: HPPN120_03855. Alternatively: Citrate <=> Isocitrate (R01324, EC 4.2.1.3). Catalysed by aconitate hydratase 2 / 2-methylisocitrate dehydratase: HPPN120_03855.
Step 3: Isocitrate <=> 2-Oxoglutarate. Isocitrate + NADP+ <=> Oxalosuccinate + NADPH + H+ (R01899, EC 1.1.1.42). Catalysed by isocitrate dehydrogenase: HPPN120_00130. Then: Oxalosuccinate <=> 2-Oxoglutarate + CO2 (R00268, EC 1.1.1.42). Catalysed by isocitrate dehydrogenase: HPPN120_00130. Alternatively: Isocitrate + NADP+ <=> 2-Oxoglutarate + CO2 + NADPH + H+ (R00267, EC 1.1.1.42). Catalysed by isocitrate dehydrogenase: HPPN120_00130.

[UDP-MurNAc biosynthesis, Fru-6P => UDP-MurNAc (module M00995, complete in this genome)]
Step 1: D-Fructose 6-phosphate <=> D-Glucosamine 6-phosphate. L-Glutamine + D-Fructose 6-phosphate <=> L-Glutamate + D-Glucosamine 6-phosphate (R00768, EC 2.6.1.16). Catalysed by glutamine---fructose-6-phosphate transaminase (isomerizing): HPPN120_07515.
Step 2: D-Glucosamine 6-phosphate <=> alpha-D-Glucosamine 1-phosphate. alpha-D-Glucosamine 1-phosphate <=> D-Glucosamine 6-phosphate (R02060, EC 5.4.2.10). Catalysed by phosphoglucosamine mutase: glmM (HPPN120_00375).
Step 3: alpha-D-Glucosamine 1-phosphate <=> N-Acetyl-alpha-D-glucosamine 1-phosphate. Acetyl-CoA + alpha-D-Glucosamine 1-phosphate <=> CoA + N-Acetyl-alpha-D-glucosamine 1-phosphate (R05332, EC 2.3.1.157). Catalysed by bifunctional UDP-N-acetylglucosamine pyrophosphorylase / glucosamine-1-phosphate N-acetyltransferase: glmU (HPPN120_03300).
Step 4: N-Acetyl-alpha-D-glucosamine 1-phosphate <=> UDP-N-acetyl-alpha-D-glucosamine. UTP + N-Acetyl-alpha-D-glucosamine 1-phosphate <=> Diphosphate + UDP-N-acetyl-alpha-D-glucosamine (R00416, EC 2.7.7.23). Catalysed by bifunctional UDP-N-acetylglucosamine pyrophosphorylase / glucosamine-1-phosphate N-acetyltransferase: glmU.
Step 5: UDP-N-acetyl-alpha-D-glucosamine <=> UDP-N-acetyl-3-(1-carboxyvinyl)-D-glucosamine. Phosphoenolpyruvate + UDP-N-acetyl-alpha-D-glucosamine <=> UDP-N-acetyl-3-(1-carboxyvinyl)-D-glucosamine + Orthophosphate (R00660, EC 2.5.1.7). Catalysed by UDP-N-acetylglucosamine 1-carboxyvinyltransferase: HPPN120_03475.
Step 6: UDP-N-acetyl-3-(1-carboxyvinyl)-D-glucosamine <=> UDP-N-acetylmuramate. UDP-N-acetylmuramate + NAD+ <=> UDP-N-acetyl-3-(1-carboxyvinyl)-D-glucosamine + NADH + H+ (R03191, EC 1.3.1.98). Catalysed by UDP-N-acetylmuramate dehydrogenase: murB (HPPN120_06910). Alternatively: UDP-N-acetylmuramate + NADP+ <=> UDP-N-acetyl-3-(1-carboxyvinyl)-D-glucosamine + NADPH + H+ (R03192, EC 1.3.1.98). Catalysed by UDP-N-acetylmuramate dehydrogenase: murB.

[Tryptophan biosynthesis, chorismate => tryptophan (module M00023, complete in this genome)]
Step 1: Chorismate <=> Anthranilate. Chorismate + Ammonia <=> Anthranilate + Pyruvate + H2O (R00985, EC 4.1.3.27). Catalysed by anthranilate synthase component I: HPPN120_06305; anthranilate synthase component II: HPPN120_06300. Alternatively: Chorismate + L-Glutamine <=> Anthranilate + Pyruvate + L-Glutamate (R00986, EC 4.1.3.27). Catalysed by anthranilate synthase component I: HPPN120_06305; anthranilate synthase component II: HPPN120_06300.
Step 2: Anthranilate <=> N-(5-Phospho-D-ribosyl)anthranilate. N-(5-Phospho-D-ribosyl)anthranilate + Diphosphate <=> Anthranilate + 5-Phospho-alpha-D-ribose 1-diphosphate (R01073, EC 2.4.2.18). Catalysed by anthranilate phosphoribosyltransferase: trpD (HPPN120_06295).
Step 3: N-(5-Phospho-D-ribosyl)anthranilate <=> 1-(2-Carboxyphenylamino)-1-deoxy-D-ribulose 5-phosphate (R03509, EC 5.3.1.24). Catalysed by indole-3-glycerol phosphate synthase / phosphoribosylanthranilate isomerase: HPPN120_06290.
Step 4: 1-(2-Carboxyphenylamino)-1-deoxy-D-ribulose 5-phosphate <=> Indoleglycerol phosphate. 1-(2-Carboxyphenylamino)-1-deoxy-D-ribulose 5-phosphate <=> Indoleglycerol phosphate + CO2 + H2O (R03508, EC 4.1.1.48). Catalysed by indole-3-glycerol phosphate synthase: HPPN120_01395; indole-3-glycerol phosphate synthase / phosphoribosylanthranilate isomerase: HPPN120_06290.
Step 5: Indoleglycerol phosphate <=> L-Tryptophan. L-Serine + Indoleglycerol phosphate <=> L-Tryptophan + D-Glyceraldehyde 3-phosphate + H2O (R02722, EC 4.2.1.20). Catalysed by tryptophan synthase alpha chain: trpA (HPPN120_06280); tryptophan synthase beta chain: HPPN120_06285.

[Threonine biosynthesis, aspartate => homoserine => threonine (module M00018, complete in this genome)]
Step 1: L-Aspartate <=> 4-Phospho-L-aspartate. ATP + L-Aspartate <=> ADP + 4-Phospho-L-aspartate (R00480, EC 2.7.2.4). Catalysed by aspartate kinase: HPPN120_06015.
Step 2: 4-Phospho-L-aspartate <=> L-Aspartate 4-semialdehyde. L-Aspartate 4-semialdehyde + Orthophosphate + NADP+ <=> 4-Phospho-L-aspartate + NADPH + H+ (R02291, EC 1.2.1.11). Catalysed by aspartate-semialdehyde dehydrogenase: HPPN120_05815.
Step 3: L-Aspartate 4-semialdehyde <=> L-Homoserine. L-Homoserine + NAD+ <=> L-Aspartate 4-semialdehyde + NADH + H+ (R01773, EC 1.1.1.3). Catalysed by homoserine dehydrogenase: HPPN120_04060. Alternatively: L-Homoserine + NADP+ <=> L-Aspartate 4-semialdehyde + NADPH + H+ (R01775, EC 1.1.1.3). Catalysed by homoserine dehydrogenase: HPPN120_04060.
Step 4: L-Homoserine <=> O-Phospho-L-homoserine. ATP + L-Homoserine <=> ADP + O-Phospho-L-homoserine (R01771, EC 2.7.1.39). Catalysed by homoserine kinase: HPPN120_02010.
Step 5: O-Phospho-L-homoserine <=> L-Threonine. O-Phospho-L-homoserine + H2O <=> L-Threonine + Orthophosphate (R01466, EC 4.2.3.1). Catalysed by threonine synthase: HPPN120_00500.

[Pyrimidine deoxyribonucleotide biosynthesis, UDP => dTTP (module M00938, complete in this genome)]
Step 1: UDP <=> dUDP. Reaction R02018 (HPPN120_03315, nrdF), as in step 7 of module M00053.
Step 2: dUDP <=> dUTP. Reaction R02331 (ndk), as in step 8 of module M00053.
Step 3: dUTP <=> dUMP. dUTP + H2O <=> dUMP + Diphosphate (R02100, EC 3.6.1.23). Catalysed by dUTP diphosphatase: dut (HPPN120_04275).
Step 4: dUMP <=> dTMP. 5,10-Methylenetetrahydrofolate + dUMP + NADPH + H+ <=> Tetrahydrofolate + dTMP + NADP+ (R06613, EC 2.1.1.148). Catalysed by thymidylate synthase (FAD): thyX (HPPN120_07520).
Step 5: dTMP <=> dTDP. ATP + dTMP <=> ADP + dTDP (R02094, EC 2.7.4.9). Catalysed by dTMP kinase: tmk (HPPN120_07215).
Step 6: dTDP <=> dTTP. ATP + dTDP <=> ADP + dTTP (R02093, EC 2.7.4.6). Catalysed by nucleoside-diphosphate kinase: ndk.

[CMP-Pse5Ac7Ac biosynthesis, UDP-GlcNAc => CMP-Pse5Ac7Ac (module M01007, complete in this genome)]
Step 1: UDP-N-acetyl-alpha-D-glucosamine <=> UDP-2-acetamido-2,6-dideoxy-beta-L-arabino-hexos-4-ulose. UDP-N-acetyl-alpha-D-glucosamine <=> UDP-2-acetamido-2,6-dideoxy-beta-L-arabino-hexos-4-ulose + H2O (R09697, EC 4.2.1.115). Catalysed by UDP-N-acetylglucosamine 4,6-dehydratase: HPPN120_04155.
Step 2: UDP-2-acetamido-2,6-dideoxy-beta-L-arabino-hexos-4-ulose <=> UDP-4-amino-4,6-dideoxy-N-acetyl-beta-L-altrosamine. UDP-4-amino-4,6-dideoxy-N-acetyl-beta-L-altrosamine + 2-Oxoglutarate <=> UDP-2-acetamido-2,6-dideoxy-beta-L-arabino-hexos-4-ulose + L-Glutamate (R09825, EC 2.6.1.92). Catalysed by UDP-4-amino-4,6-dideoxy-L-N-acetyl-beta-L-altrosamine transaminase: HPPN120_05270.
Step 3: UDP-4-amino-4,6-dideoxy-N-acetyl-beta-L-altrosamine <=> UDP-2,4-bis(acetamido)-2,4,6-trideoxy-beta-L-altropyranose. UDP-4-amino-4,6-dideoxy-N-acetyl-beta-L-altrosamine + Acetyl-CoA <=> UDP-2,4-bis(acetamido)-2,4,6-trideoxy-beta-L-altropyranose + CoA (R09842, EC 2.3.1.202). Catalysed by UDP-4-amino-4,6-dideoxy-N-acetyl-beta-L-altrosamine N-acetyltransferase: HPPN120_01665.
Step 4: UDP-2,4-bis(acetamido)-2,4,6-trideoxy-beta-L-altropyranose <=> 2,4-Bis(acetamido)-2,4,6-trideoxy-beta-L-altropyranose. UDP-2,4-bis(acetamido)-2,4,6-trideoxy-beta-L-altropyranose + H2O <=> 2,4-Bis(acetamido)-2,4,6-trideoxy-beta-L-altropyranose + UDP (R09834, EC 3.6.1.57). Catalysed by UDP-2,4-diacetamido-2,4,6-trideoxy-beta-L-altropyranose hydrolase: HPPN120_01660.
Step 5: 2,4-Bis(acetamido)-2,4,6-trideoxy-beta-L-altropyranose <=> Pseudaminic acid. 2,4-Bis(acetamido)-2,4,6-trideoxy-beta-L-altropyranose + Phosphoenolpyruvate + H2O <=> Pseudaminic acid + Orthophosphate (R09841, EC 2.5.1.97). Catalysed by pseudaminic acid synthase: HPPN120_00905.
Step 6: Pseudaminic acid <=> CMP-pseudaminic acid. Pseudaminic acid + CTP <=> CMP-pseudaminic acid + Diphosphate (R09843, EC 2.7.7.81). Catalysed by pseudaminic acid cytidylyltransferase: HPPN120_01655.

[Guanine ribonucleotide biosynthesis, IMP => GDP,GTP (module M00050, complete in this genome)]
Step 1: IMP <=> Xanthosine 5'-phosphate. IMP + NAD+ + H2O <=> Xanthosine 5'-phosphate + NADH + H+ (R01130, EC 1.1.1.205). Catalysed by IMP dehydrogenase: HPPN120_04100.
Step 2: Xanthosine 5'-phosphate <=> GMP. ATP + Xanthosine 5'-phosphate + Ammonia <=> AMP + Diphosphate + GMP (R01230, EC 6.3.5.2). Catalysed by GMP synthase (glutamine-hydrolysing): guaA (HPPN120_05045). Alternatively: ATP + Xanthosine 5'-phosphate + L-Glutamine + H2O <=> AMP + Diphosphate + GMP + L-Glutamate (R01231, EC 6.3.5.2). Catalysed by GMP synthase (glutamine-hydrolysing): guaA.
Step 3: GMP <=> GDP. ATP + GMP <=> ADP + GDP (R00332, EC 2.7.4.8). Catalysed by guanylate kinase: gmk (HPPN120_01630).
Step 4: GDP <=> GTP. ATP + GDP <=> ADP + GTP (R00330, EC 2.7.4.6). Catalysed by nucleoside-diphosphate kinase: ndk.

[Pyrimidine ribonucleotide biosynthesis, UMP => UDP/UTP,CDP/CTP (module M00052, complete in this genome)]
Step 1: UMP <=> UDP. ATP + UMP <=> ADP + UDP (R00158, EC 2.7.4.22). Catalysed by uridylate kinase: pyrH (HPPN120_03845).
Step 2: UDP <=> UTP. ATP + UDP <=> ADP + UTP (R00156, EC 2.7.4.6). Catalysed by nucleoside-diphosphate kinase: ndk.
Step 3: UTP <=> CTP. ATP + UTP + Ammonia <=> ADP + Orthophosphate + CTP (R00571, EC 6.3.4.2). Catalysed by CTP synthase: pyrG (HPPN120_01765). Alternatively: ATP + UTP + L-Glutamine + H2O <=> ADP + Orthophosphate + CTP + L-Glutamate (R00573, EC 6.3.4.2). Catalysed by CTP synthase: pyrG.
Step 4: CTP <=> CDP. ATP + CDP <=> ADP + CTP (R00570, EC 2.7.4.6). Catalysed by nucleoside-diphosphate kinase: ndk.

[ADP-LDmanHep biosynthesis, sedoheptulose-7P => ADP-LDmanHep (module M00064, complete in this genome)]
Step 1: Sedoheptulose 7-phosphate <=> D-glycero-beta-D-manno-Heptose 7-phosphate (R05645, EC 5.3.1.28). Catalysed by D-sedoheptulose 7-phosphate isomerase: HPPN120_04235.
Step 2: D-glycero-beta-D-manno-Heptose 7-phosphate <=> D-glycero-beta-D-manno-Heptose 1,7-bisphosphate. ATP + D-glycero-beta-D-manno-Heptose 7-phosphate <=> ADP + D-glycero-beta-D-manno-Heptose 1,7-bisphosphate (R05646, EC 2.7.1.167). Catalysed by D-beta-D-heptose 7-phosphate kinase / D-beta-D-heptose 1-phosphate adenosyltransferase: HPPN120_04240.
Step 3: D-glycero-beta-D-manno-Heptose 1,7-bisphosphate <=> D-glycero-beta-D-manno-Heptose 1-phosphate. D-glycero-beta-D-manno-Heptose 1,7-bisphosphate + H2O <=> D-glycero-beta-D-manno-Heptose 1-phosphate + Orthophosphate (R05647, EC 3.1.3.82). Catalysed by D-glycero-D-manno-heptose 1,7-bisphosphate phosphatase: HPPN120_04250.
Step 4: D-glycero-beta-D-manno-Heptose 1-phosphate <=> ADP-D-glycero-beta-D-manno-heptose. ATP + D-glycero-beta-D-manno-Heptose 1-phosphate <=> Diphosphate + ADP-D-glycero-beta-D-manno-heptose (R05644, EC 2.7.7.70). Catalysed by D-beta-D-heptose 7-phosphate kinase / D-beta-D-heptose 1-phosphate adenosyltransferase: HPPN120_04240.
Step 5: ADP-D-glycero-beta-D-manno-heptose <=> ADP-L-glycero-beta-D-manno-heptose (R05176, EC 5.1.3.20). Catalysed by ADP-L-glycero-D-manno-heptose 6-epimerase: HPPN120_04245.

[Pentose phosphate pathway, non-oxidative phase, fructose-6P => ribose-5P (module M00007, complete in this genome)]
Step 1: D-Fructose 6-phosphate + D-Glyceraldehyde 3-phosphate <=> D-Erythrose 4-phosphate + D-Xylulose 5-phosphate (R01067, EC 2.2.1.1). Catalysed by transketolase: HPPN120_01830.
Step 2: D-Erythrose 4-phosphate + D-Fructose 6-phosphate <=> Sedoheptulose 7-phosphate + D-Glyceraldehyde 3-phosphate. Sedoheptulose 7-phosphate + D-Glyceraldehyde 3-phosphate <=> D-Erythrose 4-phosphate + D-Fructose 6-phosphate (R08575, EC 2.2.1.2). Catalysed by transaldolase: HPPN120_07325.
Step 3: Sedoheptulose 7-phosphate + D-Glyceraldehyde 3-phosphate <=> D-Ribose 5-phosphate + D-Xylulose 5-phosphate (R01641, EC 2.2.1.1). Catalysed by transketolase: HPPN120_01830.
Step 4: D-Xylulose 5-phosphate <=> D-Ribulose 5-phosphate. D-Ribulose 5-phosphate <=> D-Xylulose 5-phosphate (R01529, EC 5.1.3.1). Catalysed by ribulose-phosphate 3-epimerase: HPPN120_07750.
Step 5: D-Ribulose 5-phosphate <=> D-Ribose 5-phosphate. D-Ribose 5-phosphate <=> D-Ribulose 5-phosphate (R01056, EC 5.3.1.6). Catalysed by ribose 5-phosphate isomerase B: HPPN120_02825.

[Coenzyme A biosynthesis, pantothenate => CoA (module M00120, complete in this genome)]
Step 1: Pantothenate <=> D-4'-Phosphopantothenate. ATP + Pantothenate <=> ADP + D-4'-Phosphopantothenate (R03018, EC 2.7.1.33). Catalysed by type III pantothenate kinase: HPPN120_04260.
Step 2: D-4'-Phosphopantothenate <=> (R)-4'-Phosphopantothenoyl-L-cysteine. CTP + D-4'-Phosphopantothenate + L-Cysteine <=> CMP + Diphosphate + (R)-4'-Phosphopantothenoyl-L-cysteine (R04231, EC 6.3.2.5). Catalysed by phosphopantothenoylcysteine decarboxylase / phosphopantothenate---cysteine ligase: HPPN120_04160.
Step 3: (R)-4'-Phosphopantothenoyl-L-cysteine <=> Pantetheine 4'-phosphate. (R)-4'-Phosphopantothenoyl-L-cysteine <=> Pantetheine 4'-phosphate + CO2 (R03269, EC 4.1.1.36). Catalysed by phosphopantothenoylcysteine decarboxylase / phosphopantothenate---cysteine ligase: HPPN120_04160.
Step 4: Pantetheine 4'-phosphate <=> Dephospho-CoA. ATP + Pantetheine 4'-phosphate <=> Diphosphate + Dephospho-CoA (R03035, EC 2.7.7.3). Catalysed by pantetheine-phosphate adenylyltransferase: coaD (HPPN120_07220).
Step 5: Dephospho-CoA <=> CoA. ATP + Dephospho-CoA <=> ADP + CoA (R00130, EC 2.7.1.24). Catalysed by dephospho-CoA kinase: coaE (HPPN120_04110).

[Biotin biosynthesis, pimeloyl-ACP/CoA => biotin (module M00123, complete in this genome)]
Step 1: Pimeloyl-[acyl-carrier protein] <=> 8-Amino-7-oxononanoate. Pimeloyl-[acyl-carrier protein] + L-Alanine <=> 8-Amino-7-oxononanoate + Acyl-carrier protein + CO2 (R10124, EC 2.3.1.47). Catalysed by 8-amino-7-oxononanoate synthase: HPPN120_02955.
Step 2: New starting compound: Pimeloyl-CoA <=> 8-Amino-7-oxononanoate. Pimeloyl-CoA + L-Alanine <=> 8-Amino-7-oxononanoate + CoA + CO2 (R03210, EC 2.3.1.47). Catalysed by 8-amino-7-oxononanoate synthase: HPPN120_02955.
Step 3: 8-Amino-7-oxononanoate <=> 7,8-Diaminononanoate. S-Adenosyl-L-methionine + 8-Amino-7-oxononanoate <=> S-Adenosyl-4-methylthio-2-oxobutanoate + 7,8-Diaminononanoate (R03231, EC 2.6.1.62). Catalysed by adenosylmethionine---8-amino-7-oxononanoate aminotransferase: HPPN120_04815.
Step 4: 7,8-Diaminononanoate <=> Dethiobiotin. ATP + 7,8-Diaminononanoate + CO2 <=> ADP + Orthophosphate + Dethiobiotin (R03182, EC 6.3.3.3). Catalysed by dethiobiotin synthetase: HPPN120_00140.
Step 5: Dethiobiotin <=> Biotin. Dethiobiotin + Sulfur donor + 2 S-Adenosyl-L-methionine + 2 e- + 2 H+ <=> Biotin + 2 L-Methionine + 2 5'-Deoxyadenosine (R01078, EC 2.8.1.6). Catalysed by biotin synthase: HPPN120_06825.

[KDO2-lipid A modification pathway (module M00867, complete in this genome)]
Step 1: H. pylori KDO2-lipid A <=> 1-Dephospho-KDO2-lipid A. H. pylori KDO2-lipid A + H2O <=> 1-Dephospho-KDO2-lipid A + Orthophosphate (R12201, EC 3.1.3.-). Catalysed by lipid A 1-phosphatase: HPPN120_00105.
Step 2: 1-Dephospho-KDO2-lipid A <=> 1-PEtN-KDO2-lipid A. Phosphatidylethanolamine + 1-Dephospho-KDO2-lipid A <=> Diacylglycerol + 1-PEtN-KDO2-lipid A (R12202, EC 2.7.8.43). Catalysed by lipid A ethanolaminephosphotransferase: HPPN120_00110.
Step 3: 1-PEtN-KDO2-lipid A <=> 1-PEtN-KDO-lipid A. 1-PEtN-KDO2-lipid A + H2O <=> 1-PEtN-KDO-lipid A + 3-Deoxy-D-manno-octulosonate (R12219, EC 3.2.1.144). Catalysed by 3-deoxy-D-manno-octulosonic acid-hydrolase: HPPN120_02850; 3-deoxy-D-manno-octulosonic acid-hydrolase: HPPN120_02855.
Step 4: 1-PEtN-KDO-lipid A <=> 4'-Dephosphorylated 1-PEtN-KDO-lipid A. 1-PEtN-KDO-lipid A + H2O <=> 4'-Dephosphorylated 1-PEtN-KDO-lipid A + Orthophosphate (R12203, EC 3.1.3.-). Catalysed by lipid A 4'-phosphatase: HPPN120_08005.
Step 5: 4'-Dephosphorylated 1-PEtN-KDO-lipid A <=> H. pylori KDO-lipid A. 4'-Dephosphorylated 1-PEtN-KDO-lipid A + H2O <=> H. pylori KDO-lipid A + (R)-3-(Tetradecanoyloxy)hexadecanoic acid (R12204, EC 3.1.1.-). Catalysed by lipid A 3-O-deacylase: HPPN120_03250.

[Molybdenum cofactor biosynthesis, GTP => molybdenum cofactor (module M00880, complete in this genome)]
Step 1: GTP <=> (8S)-3',8-Cyclo-7,8-dihydroguanosine 5'-triphosphate. GTP + S-Adenosyl-L-methionine + Reduced acceptor <=> (8S)-3',8-Cyclo-7,8-dihydroguanosine 5'-triphosphate + 5'-Deoxyadenosine + L-Methionine + Acceptor (R09394, EC 4.1.99.22). Catalysed by GTP 3',8-cyclase: moaA (HPPN120_03795).
Step 2: (8S)-3',8-Cyclo-7,8-dihydroguanosine 5'-triphosphate <=> Precursor Z. (8S)-3',8-Cyclo-7,8-dihydroguanosine 5'-triphosphate + H2O <=> Precursor Z + Diphosphate (R11372, EC 4.6.1.17). Catalysed by cyclic pyranopterin monophosphate synthase: moaC (HPPN120_03940).
